A KEGG organism pathway
Organism: Arthrobacter jinronghuae (Prokaryotes > Bacteria > Actinomycetota > Arthrobacter)
Genes are placed on KEGG's reference pathway by orthology. The organism may not use every step.
Only part of this genome's gene assignments is listed here.

## Reaction sequence 1
Step 1: L-Glutamyl-tRNA(Glu) => (S)-4-Amino-5-oxopentanoate. L-Glutamyl-tRNA(Glu) + NADPH + H+ <=> (S)-4-Amino-5-oxopentanoate + tRNA(Glu) + NADP+ (R04109, EC 1.2.1.70). Catalysed by glutamyl-tRNA reductase: N2K98_12575.
Step 2: (S)-4-Amino-5-oxopentanoate => 5-Aminolevulinate. 5-Aminolevulinate <=> (S)-4-Amino-5-oxopentanoate (R02272, EC 5.4.3.8). Catalysed by glutamate-1-semialdehyde 2,1-aminomutase: hemL (N2K98_12535).
Step 3: 5-Aminolevulinate => Porphobilinogen. 2 5-Aminolevulinate <=> Porphobilinogen + 2 H2O (R00036, EC 4.2.1.24). Catalysed by porphobilinogen synthase: hemB (N2K98_12540).
Step 4: Porphobilinogen => Hydroxymethylbilane. 4 Porphobilinogen + H2O <=> Hydroxymethylbilane + 4 Ammonia (R00084, EC 2.5.1.61). Catalysed by hydroxymethylbilane synthase: hemC (N2K98_12550).
Step 5: Hydroxymethylbilane => Uroporphyrinogen III. Hydroxymethylbilane <=> Uroporphyrinogen III + H2O (R03165, EC 4.2.1.75). Catalysed by uroporphyrinogen III methyltransferase / synthase: N2K98_12545.
Step 6: Uroporphyrinogen III => Coproporphyrinogen III. Uroporphyrinogen III <=> Coproporphyrinogen III + 4 CO2 (R03197, EC 4.1.1.37). Catalysed by uroporphyrinogen decarboxylase: hemE (N2K98_12570).
Step 7: Coproporphyrinogen III => Coproporphyrin III. Coproporphyrinogen III + 3 Oxygen <=> Coproporphyrin III + 3 Hydrogen peroxide (R04178, EC 1.3.3.15). Catalysed by protoporphyrinogen/coproporphyrinogen III oxidase: hemG (N2K98_12565).
Step 8: Coproporphyrin III => Fe-coproporphyrin III. Fe-coproporphyrin III + 2 H+ <=> Coproporphyrin III + Fe2+ (R11329, EC 4.99.1.9). Catalysed by protoporphyrin/coproporphyrin ferrochelatase: N2K98_12555.
Step 9: Fe-coproporphyrin III => Heme. Fe-coproporphyrin III + 2 Hydrogen peroxide <=> Heme + 2 CO2 + 4 H2O (R11522, EC 1.3.98.5). Catalysed by hydrogen peroxide-dependent heme synthase: N2K98_12560.

## Reaction sequence 2
Step 1: UMP <=> UDP. ATP + UMP <=> ADP + UDP (R00158, EC 2.7.4.22). Catalysed by uridylate kinase: pyrH (N2K98_05810).
Step 2: UDP <=> UTP. ATP + UDP <=> ADP + UTP (R00156, EC 2.7.4.6). Catalysed by nucleoside-diphosphate kinase: ndk (N2K98_10575).
Step 3: UTP => CTP. ATP + UTP + Ammonia <=> ADP + Orthophosphate + CTP (R00571, EC 6.3.4.2). Catalysed by CTP synthase: N2K98_06505. Alternatively: ATP + UTP + L-Glutamine + H2O <=> ADP + Orthophosphate + CTP + L-Glutamate (R00573, EC 6.3.4.2). Catalysed by CTP synthase: N2K98_06505.
Step 4: CTP <=> CDP. ATP + CDP <=> ADP + CTP (R00570, EC 2.7.4.6). Catalysed by nucleoside-diphosphate kinase: ndk.

## Reaction sequence 3
Step 1: Pantothenate => D-4'-Phosphopantothenate. ATP + Pantothenate <=> ADP + D-4'-Phosphopantothenate (R03018, EC 2.7.1.33). Catalysed by type I pantothenate kinase: coaA (N2K98_13200).
Step 2: D-4'-Phosphopantothenate => (R)-4'-Phosphopantothenoyl-L-cysteine. CTP + D-4'-Phosphopantothenate + L-Cysteine <=> CMP + Diphosphate + (R)-4'-Phosphopantothenoyl-L-cysteine (R04231, EC 6.3.2.5). Catalysed by phosphopantothenoylcysteine decarboxylase / phosphopantothenate---cysteine ligase: coaBC (N2K98_09795).
Step 3: (R)-4'-Phosphopantothenoyl-L-cysteine => Pantetheine 4'-phosphate. (R)-4'-Phosphopantothenoyl-L-cysteine <=> Pantetheine 4'-phosphate + CO2 (R03269, EC 4.1.1.36). Catalysed by phosphopantothenoylcysteine decarboxylase / phosphopantothenate---cysteine ligase: coaBC.
Step 4: Pantetheine 4'-phosphate => Dephospho-CoA. ATP + Pantetheine 4'-phosphate <=> Diphosphate + Dephospho-CoA (R03035, EC 2.7.7.3). Catalysed by pantetheine-phosphate adenylyltransferase: coaD (N2K98_11155).
Step 5: Dephospho-CoA => CoA. ATP + Dephospho-CoA <=> ADP + CoA (R00130, EC 2.7.1.24). Catalysed by dephospho-CoA kinase: coaE (N2K98_08830).

## Reaction sequence 4
Step 1: IMP => N6-(1,2-Dicarboxyethyl)-AMP. GTP + IMP + L-Aspartate <=> GDP + Orthophosphate + N6-(1,2-Dicarboxyethyl)-AMP (R01135, EC 6.3.4.4). Catalysed by adenylosuccinate synthase: N2K98_00885.
Step 2: N6-(1,2-Dicarboxyethyl)-AMP => AMP. N6-(1,2-Dicarboxyethyl)-AMP <=> Fumarate + AMP (R01083, EC 4.3.2.2). Catalysed by adenylosuccinate lyase: purB (N2K98_16520).
Step 3: AMP => ADP. ATP + AMP <=> 2 ADP (R00127, EC 2.7.4.3). Catalysed by adenylate kinase: N2K98_13260.
Step 4: ADP => ATP. ATP + NDP <=> ADP + Nucleoside triphosphate (R00331, EC 2.7.4.6). Catalysed by nucleoside-diphosphate kinase: ndk.

## Reaction sequence 5
Step 1: Tetrahydrofolate => 5,10-Methylenetetrahydrofolate. 5,10-Methylenetetrahydrofolate + Glycine + H2O <=> Tetrahydrofolate + L-Serine (R00945, EC 2.1.2.1). Catalysed by glycine hydroxymethyltransferase: N2K98_04205, N2K98_16365.
Step 2: 5,10-Methylenetetrahydrofolate <=> 5,10-Methenyltetrahydrofolate. 5,10-Methylenetetrahydrofolate + NADP+ <=> 5,10-Methenyltetrahydrofolate + NADPH (R01220, EC 1.5.1.5). Catalysed by methylenetetrahydrofolate dehydrogenase (NADP+) / methenyltetrahydrofolate cyclohydrolase: N2K98_04210.
Step 3: 5,10-Methenyltetrahydrofolate <=> 10-Formyltetrahydrofolate. 5,10-Methenyltetrahydrofolate + H2O <=> 10-Formyltetrahydrofolate + H+ (R01655, EC 3.5.4.9). Catalysed by methylenetetrahydrofolate dehydrogenase (NADP+) / methenyltetrahydrofolate cyclohydrolase: N2K98_04210.
Step 4: 10-Formyltetrahydrofolate => Tetrahydrofolate. Tetrahydrofolate + Formate + ATP <=> ADP + Orthophosphate + 10-Formyltetrahydrofolate (R00943, EC 6.3.4.3). Catalysed by formate--tetrahydrofolate ligase: N2K98_17080.

## Reaction sequence 6
Step 1: Octanoyl-[acp] => [Lipoyl-carrier protein E2]-N6-octanoyl-L-lysine. Octanoyl-[acp] + Lipoyl-carrier protein E2 <=> [Lipoyl-carrier protein E2]-N6-octanoyl-L-lysine + Acyl-carrier protein (R12427, EC 2.3.1.181). Catalysed by lipoyl(octanoyl) transferase: lipB (N2K98_07020).
Step 2: [Lipoyl-carrier protein E2]-N6-octanoyl-L-lysine => Enzyme N6-(dihydrolipoyl)lysine. [Lipoyl-carrier protein E2]-N6-octanoyl-L-lysine + [Fe-S] cluster scaffold protein carrying a [4Fe-4S]2+ cluster + 2 S-Adenosyl-L-methionine + 2 Reduced [2Fe-2S] ferredoxin + 8 H+ <=> Enzyme N6-(dihydrolipoyl)lysine + [Fe-S] cluster scaffold protein + 2 Hydrogen sulfide + 4 Fe2+ + 2 L-Methionine + 2 5'-Deoxyadenosine + 2 Oxidized [2Fe-2S] ferredoxin (R12423, EC 2.8.1.8). Catalysed by lipoyl synthase: lipA (N2K98_07015).
Step 3: From the substrate of step 1: Octanoyl-[acp] => [Glycine cleavage system H]-N6-octanoyl-L-lysine. Octanoyl-[acp] + Glycine cleavage system H <=> [Glycine cleavage system H]-N6-octanoyl-L-lysine + Acyl-carrier protein (R12428, EC 2.3.1.181). Catalysed by lipoyl(octanoyl) transferase: lipB.
Step 4: [Glycine cleavage system H]-N6-octanoyl-L-lysine => Dihydrolipoylprotein. [Glycine cleavage system H]-N6-octanoyl-L-lysine + [Fe-S] cluster scaffold protein carrying a [4Fe-4S]2+ cluster + 2 S-Adenosyl-L-methionine + 2 Reduced [2Fe-2S] ferredoxin + 8 H+ <=> Dihydrolipoylprotein + [Fe-S] cluster scaffold protein + 2 Hydrogen sulfide + 4 Fe2+ + 2 L-Methionine + 2 5'-Deoxyadenosine + 2 Oxidized [2Fe-2S] ferredoxin (R12424, EC 2.8.1.8). Catalysed by lipoyl synthase: lipA.

## Reaction sequence 7 (genes listed for only part of it)
Step 1: L-Glutamate => L-Glutamyl-tRNA(Glu). tRNA(Glu) + L-Glutamate + ATP <=> L-Glutamyl-tRNA(Glu) + Diphosphate + AMP (R05578, EC 6.1.1.17). Catalysed by glutamyl-tRNA synthetase: gluQRS (N2K98_03120), gltX (N2K98_11255).
Step 2: L-Glutamyl-tRNA(Glu) => (S)-4-Amino-5-oxopentanoate. Reaction R04109 (N2K98_12575), as in step 1 of reaction sequence 1.
Step 3: (S)-4-Amino-5-oxopentanoate => 5-Aminolevulinate. Reaction R02272 (hemL), as in step 2 of reaction sequence 1.
Step 4: 5-Aminolevulinate => Porphobilinogen. Reaction R00036 (hemB), as in step 3 of reaction sequence 1.
Step 5: Porphobilinogen => Hydroxymethylbilane. Reaction R00084 (hemC), as in step 4 of reaction sequence 1.
Step 6: Hydroxymethylbilane => Uroporphyrinogen III. Reaction R03165 (N2K98_12545), as in step 5 of reaction sequence 1.
Step 7: Uroporphyrinogen III => Coproporphyrinogen III. Reaction R03197 (hemE), as in step 6 of reaction sequence 1.
Step 8: Coproporphyrinogen III => Protoporphyrinogen IX. Reaction R03220 or R06895.
Step 9: Protoporphyrinogen IX => Protoporphyrin. Protoporphyrinogen IX + 3 Oxygen <=> Protoporphyrin + 3 Hydrogen peroxide (R03222, EC 1.3.3.4). Catalysed by protoporphyrinogen/coproporphyrinogen III oxidase: hemG.
Step 10: Protoporphyrin => Heme. Protoporphyrin + Fe2+ <=> Heme + 2 H+ (R00310, EC 4.98.1.1). Catalysed by protoporphyrin/coproporphyrin ferrochelatase: N2K98_12555.

## Reaction sequence 8 (genes listed for only part of it)
Step 1: Chorismate <=> Isochorismate (R01717, EC 5.4.4.2). Catalysed by menaquinone-specific isochorismate synthase: N2K98_13960.
Step 2: Isochorismate => 2-Succinyl-5-enolpyruvyl-6-hydroxy-3-cyclohexene-1-carboxylate. Isochorismate + 2-Oxoglutarate <=> 2-Succinyl-5-enolpyruvyl-6-hydroxy-3-cyclohexene-1-carboxylate + CO2 (R08165, EC 2.2.1.9). Catalysed by 2-succinyl-5-enolpyruvyl-6-hydroxy-3-cyclohexene-1-carboxylate synthase: menD (N2K98_13990).
Step 3: 2-Succinyl-5-enolpyruvyl-6-hydroxy-3-cyclohexene-1-carboxylate => (1R,6R)-6-Hydroxy-2-succinylcyclohexa-2,4-diene-1-carboxylate. Reaction R08166.
Step 4: (1R,6R)-6-Hydroxy-2-succinylcyclohexa-2,4-diene-1-carboxylate => 2-Succinylbenzoate. 2-Succinylbenzoate + H2O <=> (1R,6R)-6-Hydroxy-2-succinylcyclohexa-2,4-diene-1-carboxylate (R04031, EC 4.2.1.113). Catalysed by o-succinylbenzoate synthase: N2K98_13995.
Step 5: 2-Succinylbenzoate => 2-Succinylbenzoyl-CoA. ATP + 2-Succinylbenzoate + CoA <=> AMP + Diphosphate + 2-Succinylbenzoyl-CoA (R04030, EC 6.2.1.26). Catalysed by o-succinylbenzoate---CoA ligase: N2K98_14230.
Step 6: 2-Succinylbenzoyl-CoA => 1,4-Dihydroxy-2-naphthoyl-CoA. 2-Succinylbenzoyl-CoA <=> 1,4-Dihydroxy-2-naphthoyl-CoA + H2O (R07263, EC 4.1.3.36). Catalysed by naphthoate synthase: N2K98_14225.
Step 7: 1,4-Dihydroxy-2-naphthoyl-CoA => 1,4-Dihydroxy-2-naphthoate. Reaction R07262.
Step 8: 1,4-Dihydroxy-2-naphthoate + all-trans-Polyprenyl diphosphate => Demethylmenaquinol. all-trans-Polyprenyl diphosphate + 1,4-Dihydroxy-2-naphthoate <=> Demethylmenaquinol + Diphosphate + CO2 (R10757, EC 2.5.1.74). Catalysed by 1,4-dihydroxy-2-naphthoate polyprenyltransferase: N2K98_14235.
Step 9: Demethylmenaquinol => Menaquinol. Demethylmenaquinol + S-Adenosyl-L-methionine <=> Menaquinol + S-Adenosyl-L-homocysteine (R09736, EC 2.1.1.163). Catalysed by demethylmenaquinone methyltransferase / 2-methoxy-6-polyprenyl-1,4-benzoquinol methylase: N2K98_13955.

## Reaction sequence 9
Step 1: L-Glutamine => Carbamoyl phosphate. 2 ATP + L-Glutamine + HCO3- + H2O <=> 2 ADP + Orthophosphate + L-Glutamate + Carbamoyl phosphate (R00575, EC 6.3.5.5). Catalysed by carbamoyl-phosphate synthase large subunit: carB (N2K98_09820); carbamoyl-phosphate synthase small subunit: carA (N2K98_09825).
Step 2: Carbamoyl phosphate => N-Carbamoyl-L-aspartate. Carbamoyl phosphate + L-Aspartate <=> Orthophosphate + N-Carbamoyl-L-aspartate (R01397, EC 2.1.3.2). Catalysed by aspartate carbamoyltransferase catalytic subunit: N2K98_09840.
Step 3: N-Carbamoyl-L-aspartate => (S)-Dihydroorotate. (S)-Dihydroorotate + H2O <=> N-Carbamoyl-L-aspartate (R01993, EC 3.5.2.3). Catalysed by dihydroorotase: N2K98_09835.
Step 4: (S)-Dihydroorotate => Orotate. (S)-Dihydroorotate + Quinone <=> Orotate + Hydroquinone (R01868, EC 1.3.5.2). Catalysed by dihydroorotate dehydrogenase: N2K98_09525.
Step 5: Orotate + 5-Phospho-alpha-D-ribose 1-diphosphate => Orotidine 5'-phosphate. Orotidine 5'-phosphate + Diphosphate <=> Orotate + 5-Phospho-alpha-D-ribose 1-diphosphate (R01870, EC 2.4.2.10). Catalysed by orotate phosphoribosyltransferase: pyrE (N2K98_00830).
Step 6: Orotidine 5'-phosphate => UMP. Orotidine 5'-phosphate <=> UMP + CO2 (R00965, EC 4.1.1.23). Catalysed by orotidine-5'-phosphate decarboxylase: pyrF (N2K98_09815).

## Reaction sequence 10 (genes listed for only part of it)
Step 1: L-Valine <=> 3-Methyl-2-oxobutanoic acid. L-Valine + 2-Oxoglutarate <=> 3-Methyl-2-oxobutanoic acid + L-Glutamate (R01214, EC 2.6.1.42). Catalysed by branched-chain amino acid aminotransferase: N2K98_11295.
Step 2: 3-Methyl-2-oxobutanoic acid => 2-Dehydropantoate. 5,10-Methylenetetrahydrofolate + 3-Methyl-2-oxobutanoic acid + H2O <=> Tetrahydrofolate + 2-Dehydropantoate (R01226, EC 2.1.2.11). Catalysed by 3-methyl-2-oxobutanoate hydroxymethyltransferase: panB (N2K98_06930).
Step 3: 2-Dehydropantoate => (R)-Pantoate. Reaction R02472.
Step 4: New starting compound: L-Aspartate => beta-Alanine. L-Aspartate <=> beta-Alanine + CO2 (R00489, EC 4.1.1.11). Catalysed by aspartate 1-decarboxylase: N2K98_14760.
Step 5: (R)-Pantoate + beta-Alanine => Pantothenate. ATP + (R)-Pantoate + beta-Alanine <=> AMP + Diphosphate + Pantothenate (R02473, EC 6.3.2.1). Catalysed by pantoate--beta-alanine ligase: panC (N2K98_00490).

## Reaction sequence 11 (genes listed for only part of it)
Step 1: GTP => (8S)-3',8-Cyclo-7,8-dihydroguanosine 5'-triphosphate. GTP + S-Adenosyl-L-methionine + Reduced acceptor <=> (8S)-3',8-Cyclo-7,8-dihydroguanosine 5'-triphosphate + 5'-Deoxyadenosine + L-Methionine + Acceptor (R09394, EC 4.1.99.22). Catalysed by GTP 3',8-cyclase: moaA (N2K98_06085).
Step 2: (8S)-3',8-Cyclo-7,8-dihydroguanosine 5'-triphosphate => Precursor Z. (8S)-3',8-Cyclo-7,8-dihydroguanosine 5'-triphosphate + H2O <=> Precursor Z + Diphosphate (R11372, EC 4.6.1.17). Catalysed by cyclic pyranopterin monophosphate synthase: moaC (N2K98_06110).
Step 3: Precursor Z => Molybdopterin. Precursor Z + 2 Thiocarboxy-[sulfur-carrier protein] <=> Molybdopterin + 2 Sulfur-carrier protein (R09395, EC 2.8.1.12). Catalysed by molybdopterin synthase catalytic subunit: N2K98_06120.
Step 4: Molybdopterin => Adenylated molybdopterin. Reaction R09726.
Step 5: Adenylated molybdopterin => Molybdoenzyme molybdenum cofactor. Adenylated molybdopterin + Molybdate <=> Molybdoenzyme molybdenum cofactor + AMP + H2O (R09735, EC 2.10.1.1). Catalysed by molybdopterin molybdotransferase: N2K98_02800, N2K98_06105.

## Further reactions
- Uroporphyrinogen III => Precorrin 2. 2 S-Adenosyl-L-methionine + Uroporphyrinogen III <=> 2 S-Adenosyl-L-homocysteine + Precorrin 2 (R03194, EC 2.1.1.107). Catalysed by uroporphyrinogen III methyltransferase / synthase: N2K98_12545.
- Malonyl-[acp] methyl ester => 3-Ketoglutaryl-[acp] methyl ester. Malonyl-[acp] methyl ester + Malonyl-[acyl-carrier protein] <=> 3-Ketoglutaryl-[acp] methyl ester + CO2 + Acyl-carrier protein (R10115, EC 2.3.1.179). Catalysed by 3-oxoacyl-[acyl-carrier-protein] synthase II: fabF (N2K98_01140), fabF (N2K98_10925).
- 3-Ketoglutaryl-[acp] methyl ester => 3-Hydroxyglutaryl-[acp] methyl ester. 3-Ketoglutaryl-[acp] methyl ester + NADPH + H+ <=> 3-Hydroxyglutaryl-[acp] methyl ester + NADP+ (R10116, EC 1.1.1.100). Catalysed by 3-oxoacyl-[acyl-carrier protein] reductase: N2K98_01130, N2K98_02610, N2K98_08170, N2K98_09085, N2K98_09180, N2K98_10960, fabG (N2K98_11860), N2K98_16115.
- Glutaryl-[acp] methyl ester => 3-Ketopimeloyl-[acp] methyl ester. Glutaryl-[acp] methyl ester + Malonyl-[acyl-carrier protein] <=> 3-Ketopimeloyl-[acp] methyl ester + CO2 + Acyl-carrier protein (R10119, EC 2.3.1.179). Catalysed by 3-oxoacyl-[acyl-carrier-protein] synthase II: fabF.
- 3-Ketopimeloyl-[acp] methyl ester => 3-Hydroxypimeloyl-[acp] methyl ester. 3-Ketopimeloyl-[acp] methyl ester + NADPH + H+ <=> 3-Hydroxypimeloyl-[acp] methyl ester + NADP+ (R10120, EC 1.1.1.100). Catalysed by 3-oxoacyl-[acyl-carrier protein] reductase: N2K98_01130, N2K98_02610, N2K98_08170, N2K98_09085, N2K98_09180, N2K98_10960, fabG, N2K98_16115.
- Riboflavin => FMN. ATP + Riboflavin <=> ADP + FMN (R00549, EC 2.7.1.26). Catalysed by riboflavin kinase / FMN adenylyltransferase: N2K98_06060.
- FMN => FAD. ATP + FMN <=> Diphosphate + FAD (R00161, EC 2.7.7.2). Catalysed by riboflavin kinase / FMN adenylyltransferase: N2K98_06060.
- Thiamin monophosphate => Thiamin diphosphate. ATP + Thiamin monophosphate <=> ADP + Thiamin diphosphate (R00617, EC 2.7.4.16). Catalysed by thiamine-monophosphate kinase: thiL (N2K98_11235).
- 2-Methoxy-6-all-trans-polyprenyl-1,4-benzoquinol => 5-Methoxy-2-methyl-3-(all-trans-polyprenyl)benzene-1,4-diol. S-Adenosyl-L-methionine + 2-Methoxy-6-all-trans-polyprenyl-1,4-benzoquinol <=> S-Adenosyl-L-homocysteine + 5-Methoxy-2-methyl-3-(all-trans-polyprenyl)benzene-1,4-diol (R09737, EC 2.1.1.201). Catalysed by demethylmenaquinone methyltransferase / 2-methoxy-6-polyprenyl-1,4-benzoquinol methylase: N2K98_13955.
- N1-(5-Phospho-alpha-D-ribosyl)-5,6-dimethylbenzimidazole => alpha-Ribazole. N1-(5-Phospho-alpha-D-ribosyl)-5,6-dimethylbenzimidazole + H2O <=> alpha-Ribazole + Orthophosphate (R04594, EC 3.1.3.73). Catalysed by ribonuclease H / adenosylcobalamin/alpha-ribazole phosphatase: N2K98_10810.
- L-Tryptophan => L-Formylkynurenine. L-Tryptophan + Oxygen <=> L-Formylkynurenine (R00678, EC 1.13.11.11). Catalysed by tryptophan 2,3-dioxygenase: N2K98_14735.
- 3-Hydroxy-L-kynurenine => 3-Hydroxyanthranilate. 3-Hydroxy-L-kynurenine + H2O <=> 3-Hydroxyanthranilate + L-Alanine (R02668, EC 3.7.1.3). Catalysed by kynureninase: N2K98_09190.
- Nicotinate D-ribonucleotide => Deamino-NAD+. ATP + Nicotinate D-ribonucleotide <=> Diphosphate + Deamino-NAD+ (R03005, EC 2.7.7.18). Catalysed by nicotinate-nucleotide adenylyltransferase: nadD (N2K98_10520).
- Deamino-NAD+ => NAD+. ATP + Deamino-NAD+ + Ammonia <=> AMP + Diphosphate + NAD+ (R00189, EC 6.3.1.5). Catalysed by NAD+ synthase: nadE (N2K98_00825).
- D-Fructose 6-phosphate => D-Mannose 6-phosphate. D-Mannose 6-phosphate <=> D-Fructose 6-phosphate (R00772, EC 5.3.1.8). Catalysed by mannose-6-phosphate isomerase: manA (N2K98_04515), N2K98_08035, N2K98_08350.
- 7,8-Dihydroneopterin => 6-(Hydroxymethyl)-7,8-dihydropterin. 7,8-Dihydroneopterin <=> Glycolaldehyde + 6-(Hydroxymethyl)-7,8-dihydropterin (R03504, EC 4.1.2.25). Catalysed by 7,8-dihydroneopterin aldolase/epimerase/oxygenase: folB (N2K98_00460).
- 6-(Hydroxymethyl)-7,8-dihydropterin => Dihydropteroate. 6-(Hydroxymethyl)-7,8-dihydropterin + 4-Aminobenzoate <=> Dihydropteroate + H2O (R03066, EC 2.5.1.15). Catalysed by dihydropteroate synthase: folP (N2K98_00455).
- 6-Hydroxymethyl-7,8-dihydropterin diphosphate => Dihydropteroate. 6-Hydroxymethyl-7,8-dihydropterin diphosphate + 4-Aminobenzoate <=> Diphosphate + Dihydropteroate (R03067, EC 2.5.1.15). Catalysed by dihydropteroate synthase: folP.
- Dihydropteroate => Dihydrofolate. ATP + Dihydropteroate + L-Glutamate <=> ADP + Orthophosphate + Dihydrofolate (R02237, EC 6.3.2.12, 6.3.2.17). Catalysed by dihydrofolate synthase / folylpolyglutamate synthase: N2K98_10585.
- Dihydrofolate <=> Tetrahydrofolate. Tetrahydrofolate + NAD+ <=> Dihydrofolate + NADH + H+ (R00936, EC 1.5.1.3). Catalysed by dihydrofolate reductase: N2K98_13620.
- Dihydrofolate <=> Tetrahydrofolate. Tetrahydrofolate + NADP+ <=> Dihydrofolate + NADPH + H+ (R00939, EC 1.5.1.3). Catalysed by dihydrofolate reductase: N2K98_13620.
- D-Glucose 1-phosphate => UDP-glucose. UTP + D-Glucose 1-phosphate <=> Diphosphate + UDP-glucose (R00289, EC 2.7.7.9). Catalysed by UTP--glucose-1-phosphate uridylyltransferase: galU (N2K98_12930).
- UDP-glucose => UDP-glucuronate. UDP-glucose + H2O + 2 NAD+ <=> UDP-glucuronate + 2 NADH + 2 H+ (R00286, EC 1.1.1.22). Catalysed by UDPglucose 6-dehydrogenase: N2K98_04805.
- L-Gulonate => L-Gulono-1,4-lactone. L-Gulono-1,4-lactone + H2O <=> L-Gulonate (R02933, EC 3.1.1.17). Catalysed by gluconolactonase: N2K98_15480.
- 2-Oxo-3-hydroxy-4-phosphobutanoate <=> O-Phospho-4-hydroxy-L-threonine. O-Phospho-4-hydroxy-L-threonine + 2-Oxoglutarate <=> 2-Oxo-3-hydroxy-4-phosphobutanoate + L-Glutamate (R05085, EC 2.6.1.52). Catalysed by phosphoserine aminotransferase: serC (N2K98_02760).
- Pyridoxine phosphate => Pyridoxal phosphate. Pyridoxine phosphate + Oxygen <=> Hydrogen peroxide + Pyridoxal phosphate (R00278, EC 1.4.3.5). Catalysed by pyridoxamine 5'-phosphate oxidase: N2K98_06395.
- (2S)-2-Phospholactate => (2S)-Lactyl-2-diphospho-5'-guanosine. (2S)-2-Phospholactate + GTP <=> (2S)-Lactyl-2-diphospho-5'-guanosine + Diphosphate (R09397, EC 2.7.7.68). Catalysed by 2-phospho-L-lactate/phosphoenolpyruvate guanylyltransferase: cofC (N2K98_15935).
- (2S)-Lactyl-2-diphospho-5'-guanosine + 7,8-Didemethyl-8-hydroxy-5-deazariboflavin => Coenzyme F420-0. 7,8-Didemethyl-8-hydroxy-5-deazariboflavin + (2S)-Lactyl-2-diphospho-5'-guanosine <=> Coenzyme F420-0 + GMP (R09398, EC 2.7.8.28). Catalysed by LPPG:FO 2-phospho-L-lactate transferase: cofD (N2K98_15930).
- 3-Aminopropanal => beta-Alanine. 3-Aminopropanal + NAD+ + H2O <=> beta-Alanine + NADH + H+ (R00904, EC 1.2.1.3). Catalysed by aldehyde dehydrogenase (NAD+): N2K98_00340.
- Chorismate => 4-Amino-4-deoxychorismate. Chorismate + L-Glutamine <=> 4-Amino-4-deoxychorismate + L-Glutamate (R01716, EC 2.6.1.85). Catalysed by para-aminobenzoate synthetase component II: N2K98_00085.
- 4-Amino-4-deoxychorismate => 4-Aminobenzoate. 4-Amino-4-deoxychorismate <=> 4-Aminobenzoate + Pyruvate (R05553, EC 4.1.3.38). Catalysed by 4-amino-4-deoxychorismate lyase: N2K98_14670.
- Phylloquinone => Phylloquinol. Phylloquinone + NADH + H+ <=> Phylloquinol + NAD+ (R03816, EC 1.6.5.2). Catalysed by NAD(P)H dehydrogenase (quinone): N2K98_07290, N2K98_07630.
- Heme => Heme O. Heme + H2O + trans,trans-Farnesyl diphosphate <=> Heme O + Diphosphate (R07411, EC 2.5.1.141). Catalysed by heme o synthase: N2K98_08985.
- Heme O => Heme A. Heme O + H2O + 2 Acceptor <=> Heme A + 2 Reduced acceptor (R07412, EC 1.17.99.9). Catalysed by heme a synthase: N2K98_08990.
- GTP => 7,8-Dihydroneopterin 3'-triphosphate. GTP + H2O <=> 7,8-Dihydroneopterin 3'-triphosphate + Formate (R00424, EC 3.5.4.16). Catalysed by GTP cyclohydrolase IA: folE (N2K98_00450).
- Menaquinone => Menaquinol. Menaquinone + H+ + NADH <=> Menaquinol + NAD+ (R02964, EC 1.6.5.2). Catalysed by NAD(P)H dehydrogenase (quinone): N2K98_07290, N2K98_07630.
- NAD+ => NADP+. ATP + NAD+ <=> ADP + NADP+ (R00104, EC 2.7.1.23). Catalysed by NAD+ kinase: N2K98_06495.
- Dihydrofolate <=> Folate. Dihydrofolate + NAD+ <=> Folate + NADH + H+ (R02235, EC 1.5.1.3). Catalysed by dihydrofolate reductase: N2K98_13620.
- Folate => Tetrahydrofolate. Tetrahydrofolate + 2 NAD+ <=> Folate + 2 NADH + 2 H+ (R00937, EC 1.5.1.3). Catalysed by dihydrofolate reductase: N2K98_13620.
- Tetrahydrofolate <=> THF-L-glutamate. ATP + Tetrahydrofolate + L-Glutamate <=> ADP + Orthophosphate + THF-L-glutamate (R00942, EC 6.3.2.17). Catalysed by dihydrofolate synthase / folylpolyglutamate synthase: N2K98_10585.
- Folate => Tetrahydrofolate. Tetrahydrofolate + 2 NADP+ <=> Folate + 2 NADPH + 2 H+ (R00940, EC 1.5.1.3). Catalysed by dihydrofolate reductase: N2K98_13620.
- Dihydrofolate <=> Folate. Dihydrofolate + NADP+ <=> Folate + NADPH + H+ (R02236, EC 1.5.1.3). Catalysed by dihydrofolate reductase: N2K98_13620.
- Enzyme N6-(dihydrolipoyl)lysine <=> Enzyme N6-(lipoyl)lysine. Enzyme N6-(dihydrolipoyl)lysine + NAD+ <=> Enzyme N6-(lipoyl)lysine + NADH + H+ (R07618, EC 1.8.1.4). Catalysed by dihydrolipoyl dehydrogenase: lpdA (N2K98_07105), lpdA (N2K98_08650).
- Pyridoxal <=> Pyridoxal phosphate. ATP + Pyridoxal <=> ADP + Pyridoxal phosphate (R00174, EC 2.7.1.35). Catalysed by pyridoxine kinase: thiD (N2K98_01615).
- L-Methionine => S-Adenosyl-L-methionine. Orthophosphate + Diphosphate + S-Adenosyl-L-methionine <=> ATP + L-Methionine + H2O (R00177, EC 2.5.1.6). Catalysed by S-adenosylmethionine synthetase: metK (N2K98_09790).
- Nicotinamide => Nicotinate. Nicotinamide + H2O <=> Nicotinate + Ammonia (R01268, EC 3.5.1.19). Catalysed by nicotinamidase/pyrazinamidase: N2K98_11605.
- Nicotinate => Nicotinate D-ribonucleotide. Nicotinate D-ribonucleotide + Diphosphate + ADP + Orthophosphate <=> Nicotinate + 5-Phospho-alpha-D-ribose 1-diphosphate + ATP + H2O + H+ (R01724, EC 6.3.4.21). Catalysed by nicotinate phosphoribosyltransferase: N2K98_11600.
- Pyridoxine <=> Pyridoxine phosphate. ATP + Pyridoxine <=> ADP + Pyridoxine phosphate (R01909, EC 2.7.1.35). Catalysed by pyridoxine kinase: thiD.
- L-Cysteine => [Enzyme]-S-sulfanylcysteine. [Enzyme]-cysteine + L-Cysteine <=> [Enzyme]-S-sulfanylcysteine + L-Alanine (R07460, EC 2.8.1.7). Catalysed by cysteine desulfurase: N2K98_12360.
- Octanoic acid => [Lipoyl-carrier protein E2]-N6-octanoyl-L-lysine. ATP + Octanoic acid + Lipoyl-carrier protein E2 <=> [Lipoyl-carrier protein E2]-N6-octanoyl-L-lysine + AMP + Diphosphate (R12429, EC 6.3.1.20). Catalysed by lipoate---protein ligase: N2K98_09120.
- 7,8-Dihydrobiopterin => Tetrahydrobiopterin. Tetrahydrobiopterin + NADP+ <=> 7,8-Dihydrobiopterin + NADPH + H+ (R11765, EC 1.5.1.3). Catalysed by dihydrofolate reductase: N2K98_13620.
- THF-polyglutamate <=> THF-polyglutamate. ATP + THF-polyglutamate(n) + L-Glutamate <=> ADP + Orthophosphate + THF-polyglutamate(n+1) (R04241, EC 6.3.2.17). Catalysed by dihydrofolate synthase / folylpolyglutamate synthase: N2K98_10585.

## Other genes on the map
- folK (N2K98_00465): 2-amino-4-hydroxy-6-hydroxymethyldihydropteridine diphosphokinase [K00950; EC 2.7.6.3]

The pathway described above: Biosynthesis of cofactors - Arthrobacter jinronghuae
KEGG pathway ajr01240
Class: Pathway map

## Modules complete in this genome
- Adenine ribonucleotide biosynthesis, IMP => ADP,ATP (M00049)
- Pyrimidine ribonucleotide biosynthesis, UMP => UDP/UTP,CDP/CTP (M00052)
- C1-unit interconversion, prokaryotes (M00140)
- Coenzyme A biosynthesis, pantothenate => CoA (M00120)
- Lipoic acid biosynthesis, plants and bacteria, octanoyl-ACP => dihydrolipoyl-E2/H (M00881)
- Heme biosynthesis, bacteria, glutamyl-tRNA => coproporphyrin III => heme (M00926)
